One subsystem of LF_bin_16_pep (JianfengLiu1/Biohydrogen_GEMs_iMeta), a genome-scale metabolic model of an organism or community that the file does not name: 3 reactions.
The model file names no subsystems; reactions are grouped by the subsystem or pathway that their identifiers have in BiGG, VMH, KEGG or MetaCyc, so a group may be only a fragment of its pathway.

- (S)-2-Aceto-2-hydroxybutanoate => (R)-3-Hydroxy-3-methyl-2-oxopentanoate in the cytosol. Ketol-acid reductoisomerase, no gene assigned.
- (R)-3-Hydroxy-3-methyl-2-oxopentanoate + H+ + NADPH => (R)-2,3-Dihydroxy-3-methylpentanoate + NADP+ in the cytosol. Ketol-acid reductoisomerase, (R)-2,3-Dihydroxy-3-methylpentanoate forming, no gene assigned.
- NAD+ + D-erythro-3-Methylmalate => 2-Oxobutanoate + CO2 + NADH in the cytosol. D-erythro-3-methylmalate: NAD oxidoreductase, no gene assigned.

Subsystem: Amino acid metabolism: Valine, Leucine and Isoleucine biosynthesis